Cardiolipin Biosynthesis CL(14:0/20:3(11Z,14Z,17Z)/14:0/16:0) (SMP0201859)

Organism: Homo sapiens
Category: Metabolite Pathway / Metabolic

Summary
Cardiolipin (CL) is an important component of the inner mitochondrial membrane where it constitutes about 20% of the total lipid composition. It is essential for the optimal function of numerous enzymes that are involved in mitochondrial energy metabolism (Wikipedia). Cardiolipin biosynthesis occurs mainly in the mitochondria, but there also exists an alternative synthesis route for CDP-diacylglycerol that takes place in the endoplasmic reticulum. This second route may supplement this pathway. All membrane-localized enzymes are coloured dark green in the image. First, dihydroxyacetone phosphate (or glycerone phosphate) from glycolysis is used by the cytosolic enzyme glycerol-3-phosphate dehydrogenase [NAD(+)] to synthesize sn-glycerol 3-phosphate. Second, the mitochondrial outer membrane enzyme glycerol-3-phosphate acyltransferase esterifies an acyl-group to the sn-1 position of sn-glycerol 3-phosphate to form 1-acyl-sn-glycerol 3-phosphate (lysophosphatidic acid or LPA). Third, the enzyme 1-acyl-sn-glycerol-3-phosphate acyltransferase converts LPA into phosphatidic acid (PA or 1,2-diacyl-sn-glycerol 3-phosphate) by esterifying an acyl-group to the sn-2 position of the glycerol backbone. PA is then transferred to the inner mitochondrial membrane to continue cardiolipin synthesis. Fourth, magnesium-dependent phosphatidate cytidylyltransferase catalyzes the conversion of PA into CDP-diacylglycerol. Fifth, CDP-diacylglycerol--glycerol-3-phosphate 3-phosphatidyltransferase synthesizes phosphatidylglycerophosphate (PGP). Sixth, phosphatidylglycerophosphatase and protein-tyrosine phosphatase dephosphorylates PGP to form phosphatidylglycerol (PG). Last, cardiolipin synthase catalyzes the synthesis of cardiolipin by transferring a phosphatidyl group from a second CDP-diacylglycerol to PG. It requires a divalent metal cation cofactor.

Reactions among these elements
1. Dihydroxyacetone phosphate + NADH => Glycerol 3-phosphate + NAD; catalysed by Glycerol-3-phosphate dehydrogenase [NAD(+)], cytoplasmic (GPD1)
2. Tetradecanoyl-CoA  + Glycerol 3-phosphate => Coenzyme A + LysoPA(14:0/0:0); catalysed by Glycerol-3-phosphate acyltransferase (GPAM), glycerol-3-phosphate acyltransferase

Proteins
Glycerol-3-phosphate dehydrogenase [NAD(+)], cytoplasmic (GPD1, P21695); 1-Acyl-sn-glycerol-3-phosphate acyltransferase epsilon (AGPAT5, Q9NUQ2); Phosphatidate cytidylyltransferase 2 (CDS2, O95674); CDP-diacylglycerol--glycerol-3-phosphate 3-phosphatidyltransferase, mitochondrial (PGS1, Q32NB8); Phosphatidylglycerophosphatase and protein-tyrosine phosphatase 1 (PTPMT1, Q8WUK0); Cardiolipin synthase (CRLS1, Q9UJA2); Glycerol-3-phosphate acyltransferase

Genes in the diagram
GPAM

Metabolites
CDP-DG(14:0/16:0); Coenzyme A; Cytidine monophosphate; Cytidine triphosphate; Dihydroxyacetone phosphate; Eicosatrienoyl-CoA; Glycerol 3-phosphate; Hydrogen Ion; LysoPA(14:0/0:0); NAD; NADH; PG(16:0/16:0); Phosphate; Pyrophosphate; Tetradecanoyl-CoA ; Water

References
PMID 16678169, PMID 21173190, PMID 22409430, PMID 16460752, PMID 24549054, PMID 7772607, PMID 14702039, PMID 17974005